Glycolysis/gluconeogenesis in an organism or community that the file does not name
Subsystem of Model Exported from COBRA Toolbox (VorholtLab/PhyllosphereDynamics), a genome-scale metabolic model of an organism or community that the file does not name. It holds 29 reactions and 47 genes.

reaction | equation | compartment | EC | gene rule | PMID
Fructose-bisphosphate aldolase | D-Fructose 1,6-bisphosphate ⇌ Dihydroxyacetone phosphate + Glyceraldehyde 3-phosphate | cytosol | 4.1.2.13 | WP_056438469.1 | -
Glycerol 3 phosphate dehydrogenase  NAD | Dihydroxyacetone phosphate + H+ + Nicotinamide adenine dinucleotide - reduced ⇌ Glycerol 3-phosphate + Nicotinamide adenine dinucleotide | cytosol | 1.1.1.8, 1.1.1.94 | WP_043594016.1 | -
Triose-phosphate isomerase | Dihydroxyacetone phosphate ⇌ Glyceraldehyde 3-phosphate | cytosol | 5.3.1.1 | WP_055972795.1 or WP_055972798.1 | -
Glyceraldehyde-3-phosphate dehydrogenase | Glyceraldehyde 3-phosphate + Nicotinamide adenine dinucleotide + Phosphate ⇌ 3-Phospho-D-glyceroyl phosphate + H+ + Nicotinamide adenine dinucleotide - reduced | cytosol | 1.2.1.12, 1.2.1.59 | WP_043595015.1 | -
Phosphoglycerate kinase | 3-Phospho-D-glycerate + ATP ⇌ 3-Phospho-D-glyceroyl phosphate + ADP | cytosol | 2.7.2.3 | WP_055972795.1 | -
Aldose 1-epimerase (galactose) | Beta D-Galactose → D-Galactose | cytosol | 5.1.3.3 | WP_056436191.1 or WP_172839593.1 | -
Glucose-1-phosphate adenylyltransferase | ATP + D-Glucose 1-phosphate + H+ → ADPglucose + Diphosphate | cytosol | 2.7.7.27 | WP_056429943.1 or WP_082442275.1 | -
L-lactate dehydrogenase | L-Lactate + Nicotinamide adenine dinucleotide ⇌ H+ + Nicotinamide adenine dinucleotide - reduced + Pyruvate | cytosol | 1.1.1.27 | WP_056432709.1 or WP_056433641.1 | -
Pyruvate,phosphate dikinase. | ATP + Phosphate + Pyruvate → AMP + H+ + Phosphoenolpyruvate + Diphosphate | cytosol | 2.7.9.1 | WP_056434447.1 | -
DGTP:pyruvate 2-O-phosphotransferase, cytosol | DGDP + H+ + Phosphoenolpyruvate → DGTP + Pyruvate | cytosol | 2.7.1.40 | WP_056437007.1 | -
Pyruvate dehydrogenase | Coenzyme A + Nicotinamide adenine dinucleotide + Pyruvate → Acetyl-CoA + CO_2 + Nicotinamide adenine dinucleotide - reduced | cytosol | 1.2.1, 1.2.1.51, 1.2.4.1 | WP_055972499.1 or WP_055976465.1 or (WP_055972479.1 and WP_055972579.1) or (WP_055972479.1 and WP_055972499.1 and WP_055972579.1) | -
Pyruvate kinase | ADP + H+ + Phosphoenolpyruvate → ATP + Pyruvate | cytosol | 2.7.1.40 | WP_056437007.1 or WP_056438398.1 | -
Enolase | D-Glycerate 2-phosphate ⇌ H_2O + Phosphoenolpyruvate | cytosol | 4.2.1.11 | WP_055974185.1 | -
Aldehyde dehydrogenase (acetaldehyde, NAD) | Acetaldehyde + H_2O + Nicotinamide adenine dinucleotide → Acetate + 2 H+ + Nicotinamide adenine dinucleotide - reduced | cytosol | 1.2.1.3, 1.2.1.5 | WP_056432820.1 or WP_056436111.1 | -
Acetyl-CoA synthetase | Acetate + ATP + Coenzyme A → Acetyl-CoA + AMP + Diphosphate | cytosol | 6.2.1.1 | WP_056435608.1 | -
Aldehyde dehydrogenase (acetaldehyde, NADP) | Acetaldehyde + H_2O + Nicotinamide adenine dinucleotide phosphate → Acetate + 2 H+ + Nicotinamide adenine dinucleotide phosphate - reduced | cytosol | 1.2.1.-, 1.2.1.4, 1.2.1.5 | WP_056432820.1 or WP_056436111.1 or WP_201780590.1 | -
Fructose-bisphosphatase | D-Fructose 1,6-bisphosphate + H_2O → D-Fructose 6-phosphate + Phosphate | cytosol | 3.1.3.11 | WP_056430038.1 or WP_056430890.1 or WP_056434344.1 or WP_201780611.1 or WP_236696918.1 | -
Glucose 6 phosphate isomerase | Beta D glucose 6 phosphate ⇌ D-Fructose 6-phosphate | cytosol | 5.3.1.9 | WP_056431875.1 | -
Glucose-6-phosphate isomerase | D-Glucose 6-phosphate ⇌ D-Fructose 6-phosphate | cytosol | 5.3.1.9 | WP_056431875.1 | -
Glucose-1-phosphatase | D-Glucose 1-phosphate + H_2O → D-Glucose + Phosphate | cytosol | 3.1.3.10 | WP_056430120.1 or WP_056434344.1 | -
Hexokinase (D-glucose:ATP) | ATP + D-Glucose → ADP + D-Glucose 6-phosphate + H+ | cytosol | 2.7.1.1, 2.7.1.2 | WP_056435175.1 or WP_056437549.1 | -
Glucose 6 phosphate isomerase | D-Glucose 6-phosphate ⇌ Beta D glucose 6 phosphate | cytosol | 5.1.3.15, 5.3.1.9 | WP_056431875.1 | -
Glucose-6-phosphate phosphatase | D-Glucose 6-phosphate + H_2O → D-Glucose + Phosphate | cytosol | 3.1.3.58, 3.1.3.9 | WP_056430120.1 | -
Phosphoglucomutase | D-Glucose 1-phosphate ⇌ D-Glucose 6-phosphate | cytosol | 5.4.2.2, 5.4.2.5, 5.4.2.8 | WP_056436507.1 or WP_236696889.1 | -
Phosphoenolpyruvate carboxykinase (GTP) | GTP + Oxaloacetate → CO_2 + GDP + Phosphoenolpyruvate | cytosol | 4.1.1.32 | WP_056434857.1 | -
Aldose 1-epimerase | Alpha D-glucose ⇌ D-Glucose | cytosol | 5.1.3.3 | WP_082454187.1 | -
Phosphoglycerate mutase | D-Glycerate 2-phosphate ⇌ 3-Phospho-D-glycerate | cytosol | 5.4.2.1, 5.4.2.11, 5.4.2.12 | WP_055971083.1 or WP_055971221.1 or WP_055971849.1 or WP_055972496.1 or WP_055974686.1 or WP_055976981.1 or WP_055977130.1 | -
Alcohol dehydrogenase  reverse rxn  acetaldehyde   ethanol | Acetaldehyde + H+ + Nicotinamide adenine dinucleotide - reduced ⇌ Ethanol + Nicotinamide adenine dinucleotide | cytosol | 1.1.1.1, 1.1.1.71 | WP_055975468.1 or WP_082454431.1 or WP_235477773.1 | -
Alcohol dehydrogenase (ethanol) | Ethanol + Nicotinamide adenine dinucleotide ⇌ Acetaldehyde + H+ + Nicotinamide adenine dinucleotide - reduced | cytosol | 1.1.1.1, 1.1.1.71 | WP_200925295.1 | -

Genes: WP_056435608.1, WP_056437007.1, WP_056432820.1, WP_056436111.1, WP_201780590.1, WP_056438469.1, WP_056430038.1, WP_056430890.1, WP_056434344.1, WP_201780611.1, WP_236696918.1, WP_056430120.1, WP_056431875.1, WP_056436191.1, WP_172839593.1, WP_056429943.1, WP_082442275.1, WP_056435175.1, WP_056437549.1, WP_056432709.1, WP_056433641.1, WP_056434857.1, WP_056436507.1, WP_236696889.1, WP_056434447.1, WP_056438398.1, WP_055975468.1, WP_082454431.1, WP_235477773.1, WP_200925295.1, WP_055974185.1, WP_043594016.1, WP_043595015.1, WP_082454187.1, WP_055972499.1, WP_055976465.1, WP_055972479.1, WP_055972579.1, WP_055972795.1, WP_055971083.1, WP_055971221.1, WP_055971849.1, WP_055972496.1, WP_055974686.1, WP_055976981.1, WP_055977130.1, WP_055972798.1